Pentose phosphate pathway in Salmonella enterica subsp enterica serovar Montevideo str 4441 H
Subsystem of AGORA2 Salmonella enterica subsp enterica serovar Montevideo str 4441 H, a genome-scale metabolic model of Salmonella enterica subsp enterica serovar Montevideo str 4441 H, version 2.01. It holds 33 reactions and 45 genes.

1. 5-dehydro-D-gluconate reductase (5DGLCNR), EC 1.1.1.69
   5-Dehydro-D-gluconate + H+ + NADPH <-> D-gluconate + NADP+  (cytosol)
   Genes: SEEM41H_RS09020 or WP_000998681.1
   MetaNetX MNXR7181

2. D-Glucono-1,5-lactone lactonohydrolase (G15LACH), EC 3.1.1.17
   Gluconolactone + H2O <-> D-gluconate + H+  (cytosol)
   Genes: WP_000210991.1
   MetaNetX MNXR5689

3. Gluconate dehydratase (GLCND), EC 4.2.1.39
   D-gluconate -> 2-Dehydro-3-deoxy-D-gluconate + H2O  (cytosol)
   Genes: WP_001273723.1
   MetaNetX MNXR7637

4. gluconokinase (GNK), EC 2.7.1.12
   ATP + D-gluconate -> 6-Phospho-D-gluconate + ADP + H+  (cytosol)
   Genes: (SEEM41H_RS07460 or SEEM41H_RS09030 or WP_000108342.1) or (WP_000108342.1 or SEEM41H_RS07460 or SEEM41H_RS09030)
   Rhea 19436; KEGG R01737; MetaNetX MNXR100390

5. 6-phosphogluconate dehydratase (EDD), EC 4.2.1.12
   6-Phospho-D-gluconate -> 2-Dehydro-3-deoxy-D-gluconate 6-phosphate + H2O  (cytosol)
   Genes: 766761.3.2708_2.peg
   MetaNetX MNXR1874

6. 2-dehydro-3-deoxy-phosphogluconate aldolase (EDA), EC 4.1.2.14
   2-Dehydro-3-deoxy-D-gluconate 6-phosphate -> Glyceraldehyde 3-phosphate + Pyruvate  (cytosol)

7. Transaldolase (TALA), EC 2.2.1.2
   Glyceraldehyde 3-phosphate + Sedoheptulose 7-phosphate <-> D-Erythrose 4-phosphate + D-Fructose 6-phosphate  (cytosol)
   Genes: 766761.3.3078_41.peg or 766761.3.3699_41.peg or 766761.3.4208_41.peg
   KEGG R01827; MetaNetX MNXR104715

8. Sedoheptulose 1,7-bisphosphate D-glyceraldehyde-3-phosphate-lyase (FBA3), EC 4.1.2.13
   Sedoheptulose 1,7-bisphosphate <-> Dihydroxyacetone phosphate + D-Erythrose 4-phosphate  (cytosol)
   Genes: SEEM41H_RS06640 or SEEM41H_RS01495
   MetaNetX MNXR2186

9. Transketolase (TKT2), EC 2.2.1.1
   D-Erythrose 4-phosphate + D-xylulose 5-phosphate(2-) <-> D-Fructose 6-phosphate + Glyceraldehyde 3-phosphate  (cytosol)
   Genes: 766761.3.1327_42.peg or 766761.3.3077_42.peg or 766761.3.491_44.peg or 766761.3.492_43.peg
   KEGG R01830; MetaNetX MNXR104869

10. D-xylulose-5-phosphate:thiamin diphosphate glycolaldehydetransferase (TDPGAT)
   H+ + Thiamine diphosphate + D-xylulose 5-phosphate(2-) <-> alpha,beta-Dihydroxyethyl-ThDP + Glyceraldehyde 3-phosphate  (cytosol)
   Genes: WP_000006768.1

11. Transketolase (TKT1), EC 2.2.1.1
   alpha-D-Ribose 5-phosphate + D-xylulose 5-phosphate(2-) <-> Glyceraldehyde 3-phosphate + Sedoheptulose 7-phosphate  (cytosol)
   Genes: 766761.3.1327_42.peg or 766761.3.3077_42.peg or 766761.3.491_44.peg or 766761.3.492_43.peg
   MetaNetX MNXR104868

12. ATPSedoheptulose 7-phosphate 1-phosphotransferase (PFK_3), EC 2.7.1.11
   ATP + Sedoheptulose 7-phosphate -> ADP + H+ + Sedoheptulose 1,7-bisphosphate  (cytosol)
   Genes: SEEM41H_RS21040
   MetaNetX MNXR4174

13. Phosphogluconate Dehydrogenase (GND), EC 1.1.1.351, 1.1.1.44
   6-Phospho-D-gluconate + NADP+ -> CO2 + NADPH + D-ribulose 5-phosphate(2-)  (cytosol)
   Genes: 766761.3.2213_18.peg
   Rhea 10119; KEGG R01528; MetaNetX MNXR100389

14. Ribulose 5-Phosphate 3-Epimerase (RPE), EC 5.1.3.1
   D-ribulose 5-phosphate(2-) <-> D-xylulose 5-phosphate(2-)  (cytosol)
   Genes: SEEM41H_RS20955 or WP_000816283.1 or SEEM41H_RS03400
   KEGG R01529; MetaNetX MNXR104083

15. Ribose-5-Phosphate Isomerase (RPI), EC 5.3.1.6
   alpha-D-Ribose 5-phosphate <-> D-ribulose 5-phosphate(2-)  (cytosol)
   MetaNetX MNXR104084

16. Deoxyribokinase (DRBK), EC 2.7.1.15
   ATP + 2-deoxy-D-ribose -> 2-deoxy-D-ribose 5-phosphate(2-) + ADP + H+  (cytosol)
   Genes: SEEM41H_RS03760 or SEEM41H_RS11680 or WP_001556195.1 or WP_000350272.1 or WP_000844724.1
   Rhea 30874; KEGG R02750; MetaNetX MNXR97781

17. Deoxyribose-Phosphate Aldolase (DRPA), EC 4.1.2.4
   2-deoxy-D-ribose 5-phosphate(2-) -> Acetaldehyde + Glyceraldehyde 3-phosphate  (cytosol)
   Rhea 12824; KEGG R01066; MetaNetX MNXR97787

18. 2-Deoxy-D-Ribose 1-Phosphate 1, 5-Phosphomutase Ec:5.4.2.7 (r0570)
   2-Deoxy-D-ribose 1-phosphate <-> 2-deoxy-D-ribose 5-phosphate(2-)  (cytosol)
   Genes: (SEEM41H_RS18095 or WP_000816454.1) or SEEM41H_RS08380
   MetaNetX MNXR4396

19. beta-D-Glucose-6-phosphateNADP+ 1-oxoreductase (G6PBDH), EC 1.1.1.49
   beta-D-glucose 6-phosphate + NADP+ <-> 6-phospho-D-glucono-1,5-lactone + H+ + NADPH  (cytosol)
   Genes: 766761.3.2707_46.peg
   MetaNetX MNXR2456

20. 6-Phosphogluconolactonase (PGL), EC 3.1.1.31
   6-phospho-D-glucono-1,5-lactone + H2O -> 6-Phospho-D-gluconate + H+  (cytosol)
   Genes: 766761.3.2548_32.peg
   Rhea 12559; KEGG R02035; MetaNetX MNXR102539

21. glucose 6-phosphate dehydrogenase (G6PDH2)
   D-Glucose 6-phosphate + NADP+ -> 6-phospho-D-glucono-1,5-lactone + H+ + NADPH  (cytosol)
   Genes: 766761.3.2707_46.peg

22. Glucose dehydrogenase (ubiquinone-8 as acceptor), periplasmatic (GLCDepp)
   D-glucose [periplasm] + H2O [periplasm] + Ubiquinone-8 [cytosol] -> D-gluconate [periplasm] + H+ [periplasm] + Ubiquinol-8 [cytosol]

23. beta-D-Glucose:quinone 1-oxoreductase (menaquinone) (GNOXmq)
   beta D-glucose + Menaquinone 8 <-> Gluconolactone + Menaquinol 8  (cytosol)
   Genes: 766761.3.2425_17.peg

24. beta-D-Glucose:quinone 1-oxoreductase (ubiquinone), irreversible (GNOXuqi)
   beta D-glucose + Ubiquinone-8 -> Gluconolactone + Ubiquinol-8  (cytosol)
   Genes: 766761.3.2425_17.peg

25. ATP:Sedoheptulose 1-Phosphotransferase (HMR_9800), EC 2.7.1.3
   Sedoheptulose + ATP <-> Sedoheptulose 1-phosphate + ADP + H+  (cytosol)
   Genes: SEEM41H_RS21395
   KEGG R03819

26. L-idonate 5-dehydrogenase (IDOND), EC 1.1.1.264
   5-Dehydro-D-gluconate + H+ + NADH <-> L-Idonate + NAD+  (cytosol)
   Genes: (SEEM41H_RS09025 or WP_000453354.1) or (WP_000453354.1 or SEEM41H_RS09025)
   MetaNetX MNXR21918

27. L-indonate 5-dehydrogenase (NADP) (IDOND2), EC 1.1.1.264
   5-Dehydro-D-gluconate + H+ + NADPH -> L-Idonate + NADP+  (cytosol)
   Genes: (WP_000453354.1 or SEEM41H_RS09025) or (SEEM41H_RS09025 or WP_000453354.1)
   MetaNetX MNXR6719

28. Phosphopentomutase (PPM), EC 5.4.2.-, 5.4.2.2, 5.4.2.7
   alpha-D-Ribose 1-phosphate <-> alpha-D-Ribose 5-phosphate  (cytosol)
   Genes: (WP_000816454.1 or SEEM41H_RS18095) or SEEM41H_RS08380
   MetaNetX MNXR103115

29. Phosphoribosylpyrophosphate Synthetase (PRPPS), EC 2.7.6.1
   ATP + alpha-D-Ribose 5-phosphate <-> AMP + H+ + 5-Phospho-alpha-D-ribose 1-diphosphate  (cytosol)
   Genes: (SEEM41H_RS13975 or WP_001518537.1) or WP_000226841.1
   MetaNetX MNXR103215

30. Ribokinase (RBK), EC 2.7.1.15
   ATP + D-ribose -> ADP + H+ + alpha-D-Ribose 5-phosphate  (cytosol)
   Genes: SEEM41H_RS11680 or WP_001556195.1 or SEEM41H_RS03760 or WP_000844724.1 or WP_000350272.1
   MetaNetX MNXR103431

31. D-Ribulokinase (RBK_D), EC 2.7.1.47
   ATP + D-ribulose -> ADP + H+ + D-ribulose 5-phosphate(2-)  (cytosol)
   Genes: (WP_000951809.1 or SEEM41H_RS18765) or (SEEM41H_RS01525 or WP_001182169.1)

32. L-ribulokinase (L-ribulose) (RBK_L1), EC 2.7.1.16
   ATP + L-Ribulose -> ADP + H+ + L-Ribulose 5-phosphate  (cytosol)
   Genes: SEEM41H_RS18765 or WP_000951809.1
   MetaNetX MNXR5448

33. Xylulokinase (XYLK), EC 2.7.1.17
   ATP + D-xylulose -> ADP + H+ + D-xylulose 5-phosphate(2-)  (cytosol)
   Genes: SEEM41H_RS22145
   KEGG R01639; MetaNetX MNXR105255